One subsystem of The Consensus Genome-Scale Metabolic Model of Yeast (hongzhonglu/digital_cell_course), a genome-scale metabolic model of Saccharomyces cerevisiae S288C: 22 reactions and 38 genes.

1. aldehyde dehydrogenase (acetylaldehyde, NAD), EC 1.2.1.5
   acetaldehyde + H2O + NAD -> acetate + 2 H+ + NADH  (mitochondrion)
   Genes: ALD4
   Evidence: PMID 15256563

2. D-fructose 1-phosphate D-glyceraldehyde-3-phosphate-lyase, EC 4.1.2.13
   D-fructose 1-phosphate <-> D-glyceraldehyde + dihydroxyacetone phosphate  (cytoplasm)
   Genes: FBA1

3. fructose-bisphosphate aldolase, EC 4.1.2.13
   D-fructose 1,6-bisphosphate <-> dihydroxyacetone phosphate + glyceraldehyde 3-phosphate  (cytoplasm)
   Genes: FBA1
   Evidence: PMID 8435847

4. sedoheptulose 1,7-bisphosphate D-glyceraldehyde-3-phosphate-lyase, EC 4.1.2.13
   sedoheptulose 1,7-bisphosphate <-> D-erythrose 4-phosphate + dihydroxyacetone phosphate  (cytoplasm)
   Genes: FBA1

5. triose-phosphate isomerase, EC 5.3.1.1
   dihydroxyacetone phosphate <-> glyceraldehyde 3-phosphate  (cytoplasm)
   Genes: TPI1
   Evidence: PMID 6759603

6. glyceraldehyde-3-phosphate dehydrogenase, EC 1.2.1.12
   glyceraldehyde 3-phosphate + NAD + phosphate <-> 1,3-bisphospho-D-glycerate + H+ + NADH  (cytoplasm)
   Genes: TDH3 or TDH1 or TDH2
   Evidence: PMID 3905788

7. diphosphoglyceromutase, EC 5.4.2.11
   1,3-bisphospho-D-glycerate <-> 2,3-bisphospho-D-glyceric acid + H+  (cytoplasm)
   Genes: GPM1
   Evidence: PMID 6313356

8. phosphoglycerate kinase, EC 2.7.2.3
   1,3-bisphospho-D-glycerate + ADP <-> 3-phosphonato-D-glycerate(3-) + ATP  (cytoplasm)
   Genes: PGK1
   Evidence: PMID 6347186

9. phosphoglycerate mutase, EC 5.4.2.11
   3-phosphonato-D-glycerate(3-) <-> 2-phospho-D-glyceric acid  (cytoplasm)
   Genes: YOR283W or GPM1
   Evidence: PMID 3033435

10. enolase, EC 4.2.1.11
   2-phospho-D-glyceric acid <-> H2O + phosphoenolpyruvate  (cytoplasm)
   Genes: ERR2 or ENO1 or ENO2 or ERR3 or ERR1
   Evidence: PMID 7520111

11. pyruvate kinase, EC 2.7.1.40
   ADP + H+ + phosphoenolpyruvate -> ATP + pyruvate  (cytoplasm)
   Genes: CDC19 or PYK2
   Evidence: PMID 6185493

12. pyruvate decarboxylase, EC 4.1.1.-, 4.1.1.1, 4.1.1.43, 4.1.1.74
   H+ + pyruvate -> acetaldehyde + CO2  (cytoplasm)
   Genes: PDC6 or PDC1 or PDC5

13. aldehyde dehydrogenase (acetaldehyde, NADP), EC 1.2.1.4
   acetaldehyde + H2O + NADP(+) -> acetate + 2 H+ + NADPH  (cytoplasm)
   Genes: ALD6
   Evidence: PMID 15256563

14. pyruvate decarboxylase (acetoin-forming), EC 4.1.1.-, 4.1.1.1, 4.1.1.43, 4.1.1.74
   acetaldehyde + H+ + pyruvate -> (R)-acetoin + CO2  (cytoplasm)
   Genes: PDC6 or PDC1 or PDC5
   Evidence: PMID 12902239

15. alcohol dehydrogenase, (acetaldehyde to ethanol), EC 1.1.1.1
   acetaldehyde + H+ + NADH -> ethanol + NAD  (cytoplasm)
   Genes: ADH5 or ADH1
   Evidence: PMID 12499363

16. acetaldehyde dehydrogenase, EC 1.2.1.3
   acetaldehyde + H2O + NAD -> acetate + 2 H+ + NADH  (cytoplasm)
   Genes: HFD1 or ALD2 or ALD5 or ALD4
   Note: MetaNetX ID curated (PR #220) | KEGG ID curated (PR #220) | model.S(601,851) curated (PR #222)

17. hexokinase (D-fructose:ATP), EC 2.7.1.1
   ATP + D-fructose -> ADP + D-fructose 6-phosphate + H+  (cytoplasm)
   Genes: NGK1 or HXK1 or HXK2

18. glucose-6-phosphate isomerase, EC 5.3.1.9
   D-glucose 6-phosphate <-> D-fructose 6-phosphate  (cytoplasm)
   Genes: PGI1
   Evidence: PMID 8435847
   Note: alternative MetaNetX ID MNXR130328 (PR #220)

19. hexokinase (D-glucose:ATP), EC 2.7.1.1, 2.7.1.2
   ATP + D-glucose -> ADP + D-glucose 6-phosphate + H+  (cytoplasm)
   Genes: NGK1 or GLK1 or HXK1 or HXK2 or EMI2
   Evidence: PMID 6394965

20. hexokinase (D-mannose:ATP), EC 2.7.1.1
   ATP + D-mannose -> ADP + D-mannose 6-phosphate + H+  (cytoplasm)
   Genes: NGK1 or HXK1 or HXK2

21. phosphofructokinase (s7p), EC 2.7.1.11
   ATP + sedoheptulose 7-phosphate -> ADP + H+ + sedoheptulose 1,7-bisphosphate  (cytoplasm)
   Genes: PFK1 and PFK2

22. pyruvate dehydrogenase, EC 1.2.4.1, 1.8.1.4, 2.3.1.12
   CoA + NAD + pyruvate -> acetyl-CoA + CO2 + NADH  (mitochondrion)
   Genes: PDB1 and PDA1 and LPD1 and PDX1 and LAT1
   Evidence: PMID 8433986

Subsystem: Glycolysis / gluconeogenesis